Path2Models BMID000000140935: Glucosinolate biosynthesis
Organism: Oceanobacillus iheyensis (strain DSM 14371 / JCM 11309 / KCTC 3954 / HTE831)
3 reactions and 3 genes.
The model assigns no subsystems; reactions are grouped by the KEGG pathway of their KEGG reaction, so a group may be only a fragment of its pathway. Arrows are two-way because the pipeline did not curate directions.

1. L-Valine:2-oxoglutarate aminotransferase (MNXR32586_i), EC 2.6.1.42, 2.6.1.6
   3-methyl-2-oxobutanoate + L-glutamate <-> L-valine zwitterion + 2-oxoglutarate  (intracellular)
   Genes: OB2628 or OB1869 or MetaCyc_GI2A_2714_MONOMER
   KEGG R01214

2. L-Isoleucine:2-oxoglutarate aminotransferase (MNXR31743_i), EC 2.6.1.42, 2.6.1.67
   2-oxoglutarate + L-isoleucine zwitterion <-> (S)-3-methyl-2-oxovalerate + L-glutamate  (intracellular)
   Genes: OB2628 or OB1869 or MetaCyc_GI2A_2714_MONOMER
   KEGG R02199

3. L-Leucine:2-oxoglutarate aminotransferase (MNXR31792_i), EC 2.6.1.42, 2.6.1.6, 2.6.1.67
   4-methyl-2-oxopentanoate + L-glutamate <-> L-leucine zwitterion + 2-oxoglutarate  (intracellular)
   Genes: OB2628 or OB1869 or MetaCyc_GI2A_2714_MONOMER
   KEGG R01090